EMBL GEMs Lactobacillus paracasei subsp paracasei JCM 8130: Nucleotide Metabolism
Organism: Lactobacillus paracasei subsp paracasei JCM 8130
3 reactions and 3 genes.
The model file names no subsystems; reactions are grouped by the subsystem or pathway that their identifiers have in BiGG, VMH, KEGG or MetaCyc, so a group may be only a fragment of its pathway.

- AMP + Inorganic triphosphate <=> ADP + Diphosphate in the cytosol. Adenylate kinase (Inorganic triphosphate) (EC 2.7.4.3), encoded by WP_003659641.1.
- ATP + Ammonium + UTP => ADP + CTP + 2 H+ + Phosphate in the cytosol. CTP synthase  NH3 (EC 6.3.4.2), encoded by WP_003662689.1.
- H+ + H2O + 5-Methylcytosine <=> Ammonium + Thymine in the cytosol. 5-Methylcytosine aminohydrolase (EC 3.5.4.1), encoded by WP_003567109.1.